Thiamine metabolism - Bradyrhizobium sp. ORS 278
KEGG pathway bra00730
Organism: Bradyrhizobium sp. ORS 278 (Prokaryotes > Bacteria > Alphaproteobacteria > Bradyrhizobium)
The steps and any description are KEGG's general ones. This genome's genes are matched to them by orthology.
Class: Metabolism > Metabolism of cofactors and vitamins

## Thiamine biosynthesis, prokaryotes, AIR (+ DXP/glycine) => TMP/TPP (module M00895, partly present)
1) Sulfur-carrier protein => Adenylyl-[sulfur-carrier protein]. Reaction R07459. No gene is listed for this step.
2) Adenylyl-[sulfur-carrier protein] => Thiocarboxy-[sulfur-carrier protein]. Reaction R07461. No gene is listed for this step.
3) New starting compound: Glycine => Iminoglycine. Glycine + Oxygen <=> Iminoglycine + Hydrogen peroxide (R07463, EC 1.4.3.19). Catalysed by glycine oxidase: thiO (BRADO5709).
4) 1-Deoxy-D-xylulose 5-phosphate + Iminoglycine + Thiocarboxy-[sulfur-carrier protein] => 2-[(2R,5Z)-2-Carboxy-4-methylthiazol-5(2H)-ylidene]ethyl phosphate. 1-Deoxy-D-xylulose 5-phosphate + Iminoglycine + Thiocarboxy-[sulfur-carrier protein] <=> 2-[(2R,5Z)-2-Carboxy-4-methylthiazol-5(2H)-ylidene]ethyl phosphate + Sulfur-carrier protein + 2 H2O (R10247, EC 2.8.1.10). Catalysed by thiazole synthase: thiG (BRADO5711).
5) 2-[(2R,5Z)-2-Carboxy-4-methylthiazol-5(2H)-ylidene]ethyl phosphate => 2-(2-Carboxy-4-methylthiazol-5-yl)ethyl phosphate. Reaction R09977. No gene is listed for this step.
6) New starting compound: Aminoimidazole ribotide => 4-Amino-2-methyl-5-(phosphooxymethyl)pyrimidine. Aminoimidazole ribotide + S-Adenosyl-L-methionine <=> 4-Amino-2-methyl-5-(phosphooxymethyl)pyrimidine + 5'-Deoxyadenosine + L-Methionine + Formate + CO (R03472, EC 4.1.99.17). Catalysed by phosphomethylpyrimidine synthase: thiC (BRADO5713).
7) 4-Amino-2-methyl-5-(phosphooxymethyl)pyrimidine => 4-Amino-5-hydroxymethyl-2-methylpyrimidine diphosphate. ATP + 4-Amino-2-methyl-5-(phosphooxymethyl)pyrimidine <=> ADP + 4-Amino-5-hydroxymethyl-2-methylpyrimidine diphosphate (R04509, EC 2.7.4.7). Catalysed by hydroxymethylpyrimidine/phosphomethylpyrimidine kinase: thiD (BRADO5133).
8) 4-Amino-5-hydroxymethyl-2-methylpyrimidine diphosphate + 2-(2-Carboxy-4-methylthiazol-5-yl)ethyl phosphate => Thiamin monophosphate. 4-Amino-5-hydroxymethyl-2-methylpyrimidine diphosphate + 2-(2-Carboxy-4-methylthiazol-5-yl)ethyl phosphate <=> Thiamin monophosphate + Diphosphate + CO2 (R10712, EC 2.5.1.3). Catalysed by thiamine-phosphate pyrophosphorylase: BRADO0790, BRADO1119, thiE (BRADO5712).
9) Thiamin monophosphate => Thiamin diphosphate. ATP + Thiamin monophosphate <=> ADP + Thiamin diphosphate (R00617, EC 2.7.4.16). Catalysed by thiamine-monophosphate kinase: thiL (BRADO4424).

## Thiamine salvage pathway, HMP/HET => TMP (module M00899, partly present)
1) 5-(2-Hydroxyethyl)-4-methylthiazole => 4-Methyl-5-(2-phosphooxyethyl)thiazole. Reaction R04448. No gene is listed for this step.
2) New starting compound: 4-Amino-5-hydroxymethyl-2-methylpyrimidine => 4-Amino-2-methyl-5-(phosphooxymethyl)pyrimidine. ATP + 4-Amino-5-hydroxymethyl-2-methylpyrimidine <=> ADP + 4-Amino-2-methyl-5-(phosphooxymethyl)pyrimidine (R03471, EC 2.7.1.49). Catalysed by hydroxymethylpyrimidine/phosphomethylpyrimidine kinase: thiD.
3) 4-Amino-2-methyl-5-(phosphooxymethyl)pyrimidine => 4-Amino-5-hydroxymethyl-2-methylpyrimidine diphosphate. Reaction R04509 (thiD), as in step 7 of module M00895.
4) 4-Amino-5-hydroxymethyl-2-methylpyrimidine diphosphate + 4-Methyl-5-(2-phosphooxyethyl)thiazole => Thiamin monophosphate. 4-Amino-5-hydroxymethyl-2-methylpyrimidine diphosphate + 4-Methyl-5-(2-phosphooxyethyl)thiazole <=> Diphosphate + Thiamin monophosphate (R03223, EC 2.5.1.3). Catalysed by thiamine-phosphate pyrophosphorylase: BRADO0790, BRADO1119, thiE.

## Further reactions
Thiamin diphosphate => Thiamin triphosphate. Thiamin diphosphate + ADP <=> Thiamin triphosphate + AMP (R11319, EC 2.7.4.3). Catalysed by adenylate kinase: adk (BRADO3087).
D-Glyceraldehyde 3-phosphate + Pyruvate => 1-Deoxy-D-xylulose 5-phosphate. Pyruvate + D-Glyceraldehyde 3-phosphate <=> 1-Deoxy-D-xylulose 5-phosphate + CO2 (R05636, EC 2.2.1.7). Catalysed by 1-deoxy-D-xylulose-5-phosphate synthase: dxs (BRADO2161).
[Enzyme]-cysteine + L-Cysteine => [Enzyme]-S-sulfanylcysteine. [Enzyme]-cysteine + L-Cysteine <=> [Enzyme]-S-sulfanylcysteine + L-Alanine (R07460, EC 2.8.1.7). Catalysed by cysteine desulfurase: nifS (BRADO3539), nifS (BRADO5423).
